One subsystem of filtered-Reactions.tbl (DriesClose/Validation-PaRMMoSaHN), a genome-scale metabolic model of an organism or community that the file does not name: 4 reactions and 1 gene.

1. D-glucose-6-phosphate aldose-ketose-isomerase, EC 5.3.1.9
   D-glucose-6-phosphate <=> D-fructose-6-phosphate  (cytosol)
   Genes: BPNJPA_03435

2. beta-D-Glucose 6-phosphate ketol-isomerase, EC 5.3.1.9
   beta-D-Glucose 6-phosphate <=> D-fructose-6-phosphate  (cytosol)
   Genes: BPNJPA_03435

3. alpha-D-Glucose 6-phosphate ketol-isomerase, EC 5.3.1.9
   D-glucose-6-phosphate <=> beta-D-Glucose 6-phosphate  (cytosol)
   Genes: BPNJPA_03435

4. alpha-D-Glucose 6-phosphate ketol-isomerase, EC 5.3.1.9
   6-O-phosphonato-alpha-D-glucopyranose <=> 6-O-phosphonato-beta-D-fructofuranose  (cytosol)
   Genes: BPNJPA_03435

Subsystem: formaldehyde oxidation I